One subsystem of P3_C11 (Mvgnu/glyclact), a genome-scale metabolic model of an organism or community that the file does not name: 26 reactions and 18 genes.
The model file names no subsystems; reactions are grouped by the subsystem or pathway that their identifiers have in BiGG, VMH, KEGG or MetaCyc, so a group may be only a fragment of its pathway.

- 4-Aminobutanoate [periplasm] + ATP [cytosol] + H2O [cytosol] => 4-Aminobutanoate [cytosol] + ADP [cytosol] + H+ [cytosol] + Phosphate [cytosol]. GABA transport via ABC system  periplasm, encoded by FEBAMMCA_01711.
- Cis 4 Hydroxy D proline [periplasm] + ATP [cytosol] + H2O [cytosol] => Cis 4 Hydroxy D proline [cytosol] + ADP [cytosol] + H+ [cytosol] + Phosphate [cytosol]. Cis 4 Hydroxy D proline transport via ABC system, encoded by FEBAMMCA_02648.
- Trans 4 Hydroxy L proline [periplasm] + ATP [cytosol] + H2O [cytosol] => Trans 4 Hydroxy L proline [cytosol] + ADP [cytosol] + H+ [cytosol] + Phosphate [cytosol]. Trans 4 Hydroxy D proline transport via ABC system, encoded by FEBAMMCA_02648.
- L-alanine-L-glutamate [periplasm] + ATP [cytosol] + H2O [cytosol] => L-alanine-L-glutamate [cytosol] + ADP [cytosol] + H+ [cytosol] + Phosphate [cytosol]. L Alaninylglutamate  LalaLglu  transport via ABC system  periplasm, encoded by (FEBAMMCA_00603 and FEBAMMCA_00605 and FEBAMMCA_00803) or (FEBAMMCA_00149 and FEBAMMCA_00603 and FEBAMMCA_00605 and FEBAMMCA_00803).
- L alaninylhistidine [periplasm] + ATP [cytosol] + H2O [cytosol] => ADP [cytosol] + L alaninylhistidine [cytosol] + H+ [cytosol] + Phosphate [cytosol]. L Alaninylhistidine  Ala His  transport via ABC system  periplasm, encoded by (FEBAMMCA_00603 and FEBAMMCA_00605 and FEBAMMCA_00803) or (FEBAMMCA_00149 and FEBAMMCA_00603 and FEBAMMCA_00605 and FEBAMMCA_00803).
- L alaninylleucine [periplasm] + ATP [cytosol] + H2O [cytosol] => ADP [cytosol] + L alaninylleucine [cytosol] + H+ [cytosol] + Phosphate [cytosol]. L Alaninylleucine  Ala Leu  transport via ABC system  periplasm, encoded by (FEBAMMCA_00603 and FEBAMMCA_00605 and FEBAMMCA_00803) or (FEBAMMCA_00149 and FEBAMMCA_00603 and FEBAMMCA_00605 and FEBAMMCA_00803).
- L alaninylthreonine [periplasm] + ATP [cytosol] + H2O [cytosol] => ADP [cytosol] + L alaninylthreonine [cytosol] + H+ [cytosol] + Phosphate [cytosol]. L Alaninylthreonine  Ala thr  transport via ABC system  periplasm, encoded by (FEBAMMCA_00603 and FEBAMMCA_00605 and FEBAMMCA_00803) or (FEBAMMCA_00149 and FEBAMMCA_00603 and FEBAMMCA_00605 and FEBAMMCA_00803).
- L alaninyltryptophan [periplasm] + ATP [cytosol] + H2O [cytosol] => ADP [cytosol] + L alaninyltryptophan [cytosol] + H+ [cytosol] + Phosphate [cytosol]. L Alaninyltryptophan  Ala Trp  transport via ABC system  periplasm, encoded by (FEBAMMCA_00603 and FEBAMMCA_00605 and FEBAMMCA_00803) or (FEBAMMCA_00149 and FEBAMMCA_00603 and FEBAMMCA_00605 and FEBAMMCA_00803).
- ATP [cytosol] + L-Carnosine [periplasm] + H2O [cytosol] => ADP [cytosol] + L-Carnosine [cytosol] + H+ [cytosol] + Phosphate [cytosol]. Carnosine transport via ABC system  periplasm, encoded by (FEBAMMCA_00603 and FEBAMMCA_00605 and FEBAMMCA_00803) or (FEBAMMCA_00149 and FEBAMMCA_00603 and FEBAMMCA_00605 and FEBAMMCA_00803).
- ATP [cytosol] + H2O [cytosol] + D Leucine [periplasm] => ADP [cytosol] + H+ [cytosol] + D Leucine [cytosol] + Phosphate [cytosol]. D leucine transport via ABC system  periplasm, no gene assigned.
- ATP [cytosol] + H2O [cytosol] + D-Lysine [periplasm] => ADP [cytosol] + H+ [cytosol] + D-Lysine [cytosol] + Phosphate [cytosol]. D lysine transport via ABC system  periplasm, encoded by (FEBAMMCA_00410 and FEBAMMCA_02022) or (FEBAMMCA_02022 and FEBAMMCA_02026 and FEBAMMCA_02028) or (FEBAMMCA_02026 and FEBAMMCA_02027 and FEBAMMCA_02028).
- ATP [cytosol] + Dimethyl sulfone [periplasm] + H2O [cytosol] => ADP [cytosol] + Dimethyl sulfone [cytosol] + H+ [cytosol] + Phosphate [cytosol]. Dimethyl sulfone transport via ABC system  periplasm, encoded by FEBAMMCA_00716 and FEBAMMCA_00717 and FEBAMMCA_01737.
- ATP [cytosol] + H2O [cytosol] + D-Ornithine [periplasm] => ADP [cytosol] + H+ [cytosol] + D-Ornithine [cytosol] + Phosphate [cytosol]. D Ornithine transport via ABC system  periplasm, encoded by FEBAMMCA_02026 and FEBAMMCA_02027 and FEBAMMCA_02028.
- ATP [cytosol] + H2O [cytosol] + D Valine [periplasm] => ADP [cytosol] + H+ [cytosol] + Phosphate [cytosol] + D Valine [cytosol]. D valine transport via ABC system  periplasm, no gene assigned.
- ATP [cytosol] + L glycinylglutamine [periplasm] + H2O [cytosol] => ADP [cytosol] + L glycinylglutamine [cytosol] + H+ [cytosol] + Phosphate [cytosol]. L Glycinylglutamine  Gly Gln  transport via ABC system  periplasm, encoded by (FEBAMMCA_00603 and FEBAMMCA_00605 and FEBAMMCA_00803) or (FEBAMMCA_00149 and FEBAMMCA_00603 and FEBAMMCA_00605 and FEBAMMCA_00803).
- ATP [cytosol] + L glycinylglutamate [periplasm] + H2O [cytosol] => ADP [cytosol] + L glycinylglutamate [cytosol] + H+ [cytosol] + Phosphate [cytosol]. L Glycinylglutamate  Gly Glu  transport via ABC system  periplasm, encoded by (FEBAMMCA_00603 and FEBAMMCA_00605 and FEBAMMCA_00803) or (FEBAMMCA_00149 and FEBAMMCA_00603 and FEBAMMCA_00605 and FEBAMMCA_00803).
- ATP [cytosol] + Glycylglycine [periplasm] + H2O [cytosol] => ADP [cytosol] + Glycylglycine [cytosol] + H+ [cytosol] + Phosphate [cytosol]. L Glycinilglycine  Gly Gly  transport via ABC system  periplasm, encoded by (FEBAMMCA_00603 and FEBAMMCA_00605 and FEBAMMCA_00803) or (FEBAMMCA_00149 and FEBAMMCA_00603 and FEBAMMCA_00605 and FEBAMMCA_00803).
- ATP [cytosol] + L Glycinylmethionine [periplasm] + H2O [cytosol] => ADP [cytosol] + L Glycinylmethionine [cytosol] + H+ [cytosol] + Phosphate [cytosol]. L Glycinylmethionine  Gly Met  transport via ABC system  periplasm, encoded by (FEBAMMCA_00603 and FEBAMMCA_00605 and FEBAMMCA_00803) or (FEBAMMCA_00149 and FEBAMMCA_00603 and FEBAMMCA_00605 and FEBAMMCA_00803).
- ATP [cytosol] + Glycylphenylalanine [periplasm] + H2O [cytosol] => ADP [cytosol] + Glycylphenylalanine [cytosol] + H+ [cytosol] + Phosphate [cytosol]. L Glycinilphenylalanin  Gly Phe  transport via ABC system  periplasm, encoded by (FEBAMMCA_00603 and FEBAMMCA_00605 and FEBAMMCA_00803) or (FEBAMMCA_00149 and FEBAMMCA_00603 and FEBAMMCA_00605 and FEBAMMCA_00803).
- ATP [cytosol] + L glycinylserine [periplasm] + H2O [cytosol] => ADP [cytosol] + L glycinylserine [cytosol] + H+ [cytosol] + Phosphate [cytosol]. L Glycinylserine  Gly Ser  transport via ABC system  periplasm, encoded by (FEBAMMCA_00603 and FEBAMMCA_00605 and FEBAMMCA_00803) or (FEBAMMCA_00149 and FEBAMMCA_00603 and FEBAMMCA_00605 and FEBAMMCA_00803).
- ATP [cytosol] + H2O [cytosol] + L histidinylglycine [periplasm] => ADP [cytosol] + H+ [cytosol] + L histidinylglycine [cytosol] + Phosphate [cytosol]. L Histidinylglycine  His Gly  transport via ABC system  periplasm, encoded by (FEBAMMCA_00603 and FEBAMMCA_00605 and FEBAMMCA_00803) or (FEBAMMCA_00149 and FEBAMMCA_00603 and FEBAMMCA_00605 and FEBAMMCA_00803).
- ATP [cytosol] + H2O [cytosol] + L histidinylhistidine [periplasm] => ADP [cytosol] + H+ [cytosol] + L histidinylhistidine [cytosol] + Phosphate [cytosol]. L Histidinylhistidine  His His  transport via ABC system  periplasm, encoded by (FEBAMMCA_00603 and FEBAMMCA_00605 and FEBAMMCA_00803) or (FEBAMMCA_00149 and FEBAMMCA_00603 and FEBAMMCA_00605 and FEBAMMCA_00803).
- ATP [cytosol] + H2O [cytosol] + Leucylleucine [periplasm] => ADP [cytosol] + H+ [cytosol] + Leucylleucine [cytosol] + Phosphate [cytosol]. L leucylleucine  leuleu  transport via ABC system  periplasm, encoded by (FEBAMMCA_00603 and FEBAMMCA_00605 and FEBAMMCA_00803) or (FEBAMMCA_00149 and FEBAMMCA_00603 and FEBAMMCA_00605 and FEBAMMCA_00803).
- ATP [cytosol] + H2O [cytosol] + Phenylacetaldehyde [periplasm] => ADP [cytosol] + H+ [cytosol] + Phenylacetaldehyde [cytosol] + Phosphate [cytosol]. Phenylacetaldehyde transport via ABC system  periplasm, encoded by FEBAMMCA_02325.
- ATP [cytosol] + H2O [cytosol] + Phenethylamine [periplasm] => ADP [cytosol] + H+ [cytosol] + Phenethylamine [cytosol] + Phosphate [cytosol]. Phenyl ethylamine transport via ABC system  periplasm, encoded by FEBAMMCA_02325.
- ATP [cytosol] + H2O [cytosol] + Siroheme [periplasm] => ADP [cytosol] + H+ [cytosol] + Phosphate [cytosol] + Siroheme [cytosol]. Siroheme transport via ABC system  periplasm to cytosol, encoded by FEBAMMCA_02104 and FEBAMMCA_02105 and FEBAMMCA_02106.

Genes: FEBAMMCA_01711, FEBAMMCA_02648, FEBAMMCA_00603, FEBAMMCA_00605, FEBAMMCA_00803, FEBAMMCA_00149, FEBAMMCA_00410, FEBAMMCA_02022, FEBAMMCA_02026, FEBAMMCA_02028, FEBAMMCA_02027, FEBAMMCA_00716, FEBAMMCA_00717, FEBAMMCA_01737, FEBAMMCA_02325, FEBAMMCA_02104, FEBAMMCA_02105, FEBAMMCA_02106

Subsystem: Transport, ABC system